One subsystem of SiFBA (taritkonuntakiet/dphil-fba-models), a genome-scale metabolic model of an organism or community that the file does not name: 3 reactions and 18 genes.

1. ACETYL-COA-CARBOXYLTRANSFER-RXN:Acetyl-CoA carboxylase, EC 6.4.1.2
   0.1 aATP + ACETYL-COA + 0.9 ATP + H2CO3 → 0.2 aADP + 0.8 ADP + Pi + 0.9 H+ + MALONYL-COA  (plastid)
   Genes: (SOLYC09G091410.1) or (SOLYC01G094340.2) or (SOLYC02G032810.1) or (SOLYC12G056940.1) or (SOLYC05G056290.2) or (SOLYC04G039830.1) or (SOLYC01G007340.2) or (SOLYC06G068010.2) or (SOLYC09G013080.2) or (SOLYC01G017200.1) or (SOLYC06G050590.2) or (SOLYC06G069530.2) or (SOLYC01G008330.2) or (SOLYC04G039820.1) or (SOLYC00G017930.1)

2. MALONYL-COA-ACP-TRANSACYL-RXN:[Acyl-carrier protein] S-malonyltransferase, EC 2.3.1.39
   ACP + MALONYL-COA → CO-A + MALONYL_ACP  (plastid)
   Genes: SOLYC01G006980.2

3. 2.3.1.180-RXN:Beta-ketoacyl-acyl-carrier-protein synthase III
   H+ + ACETYL-COA + MALONYL_ACP → Acetoacetyl_ACPs + CARBON-DIOXIDE + CO-A  (plastid)
   Genes: (SOLYC08G006560.2) or (SOLYC03G097470.2)

Subsystem: fatty acid biosynthesis initiation I